213.62 (emmamglass/PATHGENN): Phenylalanine metabolism
Organism: Helicobacter cinaedi
9 reactions and 9 genes.
The model file names no subsystems; reactions are grouped by the subsystem or pathway that their identifiers have in BiGG, VMH, KEGG or MetaCyc, so a group may be only a fragment of its pathway.
The model names genes by KEGG entries, such as lagg:B0E33_10030. These are probably homologs, not this organism's own genes.

1. 2-phenylacetamide amidohydrolase, EC 3.5.1.4
   2-Phenylacetamide + H2O + H+ <-> PACT + NH3  (cytosol)
   Genes: lagg:B0E33_10030

2. Phenylacetate-Coa Ligase, EC 6.2.1.30
   ATP + CoA + PACT -> PPi + AMP + 2 H+ + Phenylacetyl-CoA  (cytosol)
   Genes: dalk:DSCA_28400 or carg:RSJ17_18315

3. phenylacetyl-CoA:quinone oxidoreductase, EC 1.17.5.1
   2 Chinone + Phenylacetyl-CoA + H2O <-> Phenylglyoxylyl-CoA + 2 Quinol  (cytosol)
   Genes: azi:AzCIB_2846

4. phenylglyoxylyl-CoA hydrolase, EC 3.1.2.25
   H2O + Phenylglyoxylyl-CoA -> Benzoylformate + CoA + H+  (cytosol)
   Genes: azi:AzCIB_2846

5. 2-hydroxy-6-ketononotrienedioate hydrolase, EC 3.7.1.-, 3.7.1.14
   2-Hydroxy-6-ketononatrienedioate + H2O -> Oxopent-4-enoate + H+ + Fumarate  (cytosol)
   Genes: crx:CRECT_1183

6. 2-Hydroxy-6-Oxonona-2,4-Diene-1,9-Dioate Succinylhydrolase, EC 3.7.1.-, 3.7.1.14
   2-Hydroxy-6-oxonona-2,4-diene-1,9-dioate + H2O -> Succinate + H+ + Oxopent-4-enoate  (cytosol)
   Genes: crx:CRECT_1183

7. Phenylalanine Transaminase, EC 2.6.1.1, 2.6.1.5, 2.6.1.57
   Phenylpyruvate + L-Glutamate <-> L-Phenylalanine + 2-Oxoglutarate  (cytosol)
   Genes: hcp:HCN_0865 or hcb:HCBAA847_0327

8. Caffeoyl-CoA O-methyltransferase, EC 2.1.1.104
   Caffeoyl-CoA + S-Adenosyl-L-methionine <-> Feruloyl-CoA + S-Adenosyl-homocysteine + H+  (cytosol)
   Genes: cff:CFF8240_1591

9. N-Benzoylglycine amidohydrolase, EC 3.5.1.32
   Hippurate + H2O <-> Glycine + Benzoate  (cytosol)
   Genes: rpj:N234_10820

Genes: azi:AzCIB_2846, lagg:B0E33_10030, crx:CRECT_1183, hcp:HCN_0865, hcb:HCBAA847_0327, dalk:DSCA_28400, carg:RSJ17_18315, cff:CFF8240_1591, rpj:N234_10820